One subsystem of AGORA2 Escherichia coli KTE62, a genome-scale metabolic model of Escherichia coli KTE62, version 2.01: 12 reactions and 17 genes.

- L-alanine <-> D-alanine in the cytosol. Alanine Racemase (EC 5.1.1.1), encoded by 1182669.3.58.peg or 1182669.3.1997.peg.
- 2 D-alanine + ATP -> ADP + D-Alanyl-D-alanine + H+ + phosphate in the cytosol. D-alanine--D-alanine ligase (EC 6.3.2.4), no gene assigned.
- D-alanine + FAD + H2O -> FADH2 + Ammonium + Pyruvate in the cytosol. D-Amino acid dehydrogenase (EC 1.4.99.1), encoded by WP_001266907.1 or A1SW_RS14540.
- N-acetyl-L-aspartate(2-) + H2O -> Acetate + L-aspartate in the cytosol. N-Acetyl-L-Aspartate Amidohydrolase (EC 3.5.1.15), encoded by A1SW_RS11955.
- L-aspartate + ATP + L-citrulline -> AMP + N(omega)-(L-Arginino)succinate + H+ + Diphosphate in the cytosol. Argininosuccinate Synthase (EC 6.3.4.5), encoded by 1182669.3.4316_23.peg.
- N(omega)-(L-Arginino)succinate <-> L-arginine + Fumarate in the cytosol. Argininosuccinate Lyase (EC 4.3.2.1), encoded by 1182669.3.1767_25.peg or 1182669.3.3454_26.peg.
- L-aspartate + ATP + L-glutamine + H2O -> AMP + L-asparagine + L-glutamate + H+ + Diphosphate in the cytosol. Asparagine Synthase (Glutamine-Hydrolysing) (EC 6.3.5.4), encoded by 1182669.3.1309_11.peg.
- L-aspartate + ATP + Ammonium <-> ADP + L-asparagine + H+ + phosphate in the cytosol. L Aspartate ammonia ligase ADP forming, encoded by A1SW_RS04525.
- L-asparagine + H2O -> L-aspartate + Ammonium in the cytosol. L-Asparagine Amidohydrolase / Cyanoamino Acid Metabolism / Nitrogen Metabolism Ec:3.5.1.1 Ec:3.5.1.38, encoded by 1182669.3.2558_16.peg or 1182669.3.4000_15.peg.
- L-aspartate + ATP + Ammonium -> AMP + L-asparagine + H+ + Diphosphate in the cytosol. asparagine synthetase (EC 6.3.1.1), encoded by 1182669.3.4913.peg.
- L-aspartate -> Fumarate + Ammonium in the cytosol. L-aspartase (EC 4.3.1.1), encoded by A1SW_RS22705 or WP_000069437.1.
- 2-Oxoglutarate + L-aspartate <-> L-glutamate + Oxaloacetate in the cytosol. Aspartate Transaminase (EC 2.6.1.1), encoded by 1182669.3.1574.peg or 1182669.3.495.peg.

Genes: 1182669.3.58.peg, 1182669.3.1997.peg, 1182669.3.1767_25.peg, 1182669.3.3454_26.peg, 1182669.3.4316_23.peg, 1182669.3.1309_11.peg, 1182669.3.4913.peg, A1SW_RS04525, A1SW_RS22705, WP_000069437.1, 1182669.3.1574.peg, 1182669.3.495.peg, WP_001266907.1, A1SW_RS14540, A1SW_RS11955, 1182669.3.2558_16.peg, 1182669.3.4000_15.peg

Subsystem: Alanine and aspartate metabolism